EMBL GEMs Geodermatophilus obscurus DSM 43161: Glyoxylate and dicarboxylate metabolism
Organism: Geodermatophilus obscurus DSM 43161
3 reactions and 4 genes.
The model file names no subsystems; reactions are grouped by the subsystem or pathway that their identifiers have in BiGG, VMH, KEGG or MetaCyc, so a group may be only a fragment of its pathway.

reaction | equation | compartment | EC | gene rule | PMID
Glycolate oxidase | Glycolate + O2 → Glyoxylate + Hydrogen peroxide | cytosol | 1.1.3.15 | WP_075014260.1 or WP_083427577.1 | -
Glyoxylate oxidase | Glyoxylate + H2O + NAD+ → 2 H+ + NADH + Oxalate | cytosol | - | WP_075013522.1 | -
Glycine oxidase | Glycine + H2O + O2 → Glyoxylate + Hydrogen peroxide + Ammonium | cytosol | 1.4.3.19, 1.4.3.3 | WP_075013563.1 | -

Genes: WP_075013522.1, WP_075014260.1, WP_083427577.1, WP_075013563.1